eco_can_v1 (matthewmoore1/Limonene-Project): Transport, Outer Membrane Porin (part 1 of 2)
Organism: Escherichia coli str. K-12 substr. MG1655
268 reactions and 7 genes.
The model file names no subsystems; reactions are grouped by the subsystem or pathway that their identifiers have in BiGG, VMH, KEGG or MetaCyc, so a group may be only a fragment of its pathway.

1. (R)-Propane-1,2-diol transport via diffusion (extracellular to periplasm)
   (R)-Propane-1,2-diol [extracellular] <-> (R)-Propane-1,2-diol [periplasm]
   Genes: phoE [b0241] or ompF [b0929] or ompN [b1377] or ompC [b2215]

2. (S)-Propane-1,2-diol transport via diffusion (extracellular to periplasm)
   (S)-Propane-1,2-diol [extracellular] <-> (S)-Propane-1,2-diol [periplasm]
   Genes: phoE [b0241] or ompF [b0929] or ompN [b1377] or ompC [b2215]

3. 23cAMP transport via diffusion (extracellular to periplasm)
   2',3'-Cyclic AMP [extracellular] <-> 2',3'-Cyclic AMP [periplasm]
   Genes: phoE [b0241] or ompF [b0929] or ompN [b1377] or ompC [b2215]

4. 23cCMP transport via diffusion (extracellular to periplasm)
   2',3'-Cyclic CMP [extracellular] <-> 2',3'-Cyclic CMP [periplasm]
   Genes: phoE [b0241] or ompF [b0929] or ompN [b1377] or ompC [b2215]

5. 23cGMP transport via diffusion (extracellular to periplasm)
   2',3'-Cyclic GMP [extracellular] <-> 2',3'-Cyclic GMP [periplasm]
   Genes: phoE [b0241] or ompF [b0929] or ompN [b1377] or ompC [b2215]

6. 23cUMP transport via diffusion (extracellular to periplasm)
   2',3'-Cyclic UMP [extracellular] <-> 2',3'-Cyclic UMP [periplasm]
   Genes: phoE [b0241] or ompF [b0929] or ompN [b1377] or ompC [b2215]

7. 2,3-diaminopropionate transport via diffusion
   2,3-diaminopropionate [extracellular] <-> 2,3-diaminopropionate [periplasm]
   Genes: phoE [b0241] or ompF [b0929] or ompN [b1377] or ompC [b2215]

8. meso-2,6-Diaminoheptanedioate transport via diffusion (extracellular to periplasm)
   meso-2,6-Diaminoheptanedioate [extracellular] <-> meso-2,6-Diaminoheptanedioate [periplasm]
   Genes: phoE [b0241] or ompF [b0929] or ompN [b1377] or ompC [b2215]

9. dihydroxyphenylacetaldehyde transport via diffusion (extracellular to periplasm)
   3,4-Dihydroxyphenylacetaldehyde [extracellular] <-> 3,4-Dihydroxyphenylacetaldehyde [periplasm]
   Genes: phoE [b0241] or ompF [b0929] or ompN [b1377] or ompC [b2215]

10. 3AMP transport via diffusion (extracellular to periplasm)
   3'-AMP [extracellular] <-> 3'-AMP [periplasm]
   Genes: phoE [b0241] or ompF [b0929] or ompN [b1377] or ompC [b2215]

11. 3CMP transport via diffusion (extracellular to periplasm)
   3'-cmp [extracellular] <-> 3'-cmp [periplasm]
   Genes: phoE [b0241] or ompF [b0929] or ompN [b1377] or ompC [b2215]

12. 3GMP transport via diffusion (extracellular to periplasm)
   3'-GMP [extracellular] <-> 3'-GMP [periplasm]
   Genes: ompF [b0929] or ompN [b1377] or ompC [b2215] or phoE [b0241]

13. 3-hydroxypropionate transport via diffusion (extracellular to periplasm)
   3-Hydroxypropanoate [extracellular] <-> 3-Hydroxypropanoate [periplasm]
   Genes: ompN [b1377] or ompF [b0929] or ompC [b2215] or phoE [b0241]

14. LalaDgluMdap (tripeptide) transport via diffusion (extracellular to periplasm)
   L-alanine-D-glutamate-meso-2,6-diaminoheptanedioate [extracellular] <-> L-alanine-D-glutamate-meso-2,6-diaminoheptanedioate [periplasm]
   Genes: phoE [b0241] or ompF [b0929] or ompN [b1377] or ompC [b2215]

15. 3UMP transport via diffusion (extracellular to periplasm)
   3'-UMP [extracellular] <-> 3'-UMP [periplasm]
   Genes: phoE [b0241] or ompF [b0929] or ompN [b1377] or ompC [b2215]

16. 4-hydroxyphenylacetaldehyde transport via diffusion (extracellular to periplasm)
   4-Hydroxyphenylacetaldehyde [extracellular] <-> 4-Hydroxyphenylacetaldehyde [periplasm]
   Genes: phoE [b0241] or ompF [b0929] or ompN [b1377] or ompC [b2215]

17. LalaDgluMdapDala (pentapeptide) transport via diffusion (extracellular to periplasm)
   L-alanine-D-glutamate-meso-2,6-diaminoheptanedioate-D-alanine [extracellular] <-> L-alanine-D-glutamate-meso-2,6-diaminoheptanedioate-D-alanine [periplasm]
   Genes: phoE [b0241] or ompF [b0929] or ompN [b1377] or ompC [b2215]

18. 5-Dehydro-D-gluconate transport via diffusion (extracellular to periplasm)
   5-Dehydro-D-gluconate [extracellular] <-> 5-Dehydro-D-gluconate [periplasm]
   Genes: phoE [b0241] or ompF [b0929] or ompC [b2215] or ompN [b1377]

19. 5-Methylthio-D-ribose transport via proton diffusion (extracellular to periplasm)
   5-Methylthio-D-ribose [extracellular] <-> 5-Methylthio-D-ribose [periplasm]
   Genes: ompN [b1377] or ompF [b0929] or ompC [b2215] or phoE [b0241]

20. 4-aminobutyrate transport via diffusion (extracellular to periplasm)
   4-Aminobutanoate [extracellular] <-> 4-Aminobutanoate [periplasm]
   Genes: phoE [b0241] or ompF [b0929] or ompN [b1377] or ompC [b2215]

21. acetoacetate transport via diffusion (extracellular to periplasm)
   Acetoacetate [extracellular] <-> Acetoacetate [periplasm]
   Genes: phoE [b0241] or ompF [b0929] or ompN [b1377] or ompC [b2215]

22. acetaldehyde transport via diffusion (extracellular to periplasm)
   Acetaldehyde [extracellular] <-> Acetaldehyde [periplasm]
   Genes: phoE [b0241] or ompF [b0929] or ompN [b1377] or ompC [b2215]

23. N-acetyl-D-galactosamine 1-phosphate transport via diffusion (extracellular to periplasm)
   N-Acetyl-D-galactosamine 1-phosphate [extracellular] <-> N-Acetyl-D-galactosamine 1-phosphate [periplasm]
   Genes: phoE [b0241] or ompF [b0929] or ompN [b1377] or ompC [b2215]

24. N-acetyl-D-galactosamine transport via diffusion (extracellular to periplasm)
   N-Acetyl-D-galactosamine [extracellular] <-> N-Acetyl-D-galactosamine [periplasm]
   Genes: phoE [b0241] or ompF [b0929] or ompN [b1377] or ompC [b2215]

25. N-acetyl-D-glucosamine 1-phosphate transport via diffusion (extracellular to periplasm)
   N-Acetyl-D-glucosamine 1-phosphate [extracellular] <-> N-Acetyl-D-glucosamine 1-phosphate [periplasm]
   Genes: phoE [b0241] or ompF [b0929] or ompN [b1377] or ompC [b2215]

26. N-Acetyl-D-glucosamine transport via diffusion (extracellular to periplasm)
   N-Acetyl-D-glucosamine [extracellular] <-> N-Acetyl-D-glucosamine [periplasm]
   Genes: phoE [b0241] or ompF [b0929] or ompN [b1377] or ompC [b2215]

27. N-acetyl-D-mannosamine transport via diffusion (extracellular to periplasm)
   N-Acetyl-D-mannosamine [extracellular] <-> N-Acetyl-D-mannosamine [periplasm]
   Genes: phoE [b0241] or ompF [b0929] or ompN [b1377] or ompC [b2215]

28. N-acetylmuramate transport via diffusion (extracellular to periplasm)
   N-Acetylmuramate [extracellular] -> N-Acetylmuramate [periplasm]
   Genes: phoE [b0241] or ompF [b0929] or ompN [b1377] or ompC [b2215]

29. O-Acetyl-L-serine transport via diffusion (extracellular to periplasm)
   O-Acetyl-L-serine [extracellular] <-> O-Acetyl-L-serine [periplasm]
   Genes: ompN [b1377] or ompC [b2215] or phoE [b0241] or ompF [b0929]

30. Acetate transport via diffusion (extracellular to periplasm)
   Acetate [extracellular] <-> Acetate [periplasm]
   Genes: phoE [b0241] or ompF [b0929] or ompN [b1377] or ompC [b2215]

31. adenine transport via diffusion (extracellular to periplasm)
   Adenine [extracellular] <-> Adenine [periplasm]
   Genes: phoE [b0241] or ompF [b0929] or ompN [b1377] or ompC [b2215]

32. agmatine transport via diffusion (extracellular to periplasm)
   Agmatine [extracellular] <-> Agmatine [periplasm]
   Genes: phoE [b0241] or ompF [b0929] or ompN [b1377] or ompC [b2215]

33. alpha-ketoglutarate transport via diffusion (extracellular to periplasm)
   2-Oxoglutarate [extracellular] <-> 2-Oxoglutarate [periplasm]
   Genes: phoE [b0241] or ompF [b0929] or ompN [b1377] or ompC [b2215]

34. D-alanyl-D-alanine (DalaDala) transport via diffusion (extracellular to periplasm)
   D-Alanyl-D-alanine [extracellular] <-> D-Alanyl-D-alanine [periplasm]
   Genes: phoE [b0241] or ompF [b0929] or ompN [b1377] or ompC [b2215]

35. L-alanine transport via diffusion (extracellular to periplasm)
   L-Alanine [extracellular] <-> L-Alanine [periplasm]
   Genes: phoE [b0241] or ompF [b0929] or ompN [b1377] or ompC [b2215]

36. allantoin transport via diffusion (extracellular to periplasm)
   Allantoin [extracellular] <-> Allantoin [periplasm]
   Genes: phoE [b0241] or ompF [b0929] or ompN [b1377] or ompC [b2215]

37. Allose transport via diffusion (extracellular to periplasm)
   D-Allose [extracellular] <-> D-Allose [periplasm]
   Genes: phoE [b0241] or ompF [b0929] or ompN [b1377] or ompC [b2215]

38. AMP transport via diffusion (extracellular to periplasm)
   AMP [extracellular] <-> AMP [periplasm]
   Genes: ompC [b2215] or ompF [b0929] or ompN [b1377] or phoE [b0241]

39. GlcNAc-anhMurNAc transport via diffusion (extracellular to periplasm)
   N-Acetyl-D-glucosamine(anhydrous)N-Acetylmuramic acid [extracellular] <-> N-Acetyl-D-glucosamine(anhydrous)N-Acetylmuramic acid [periplasm]
   Genes: phoE [b0241] or ompF [b0929] or ompN [b1377] or ompC [b2215]

40. arbutin transport via diffusion (extracellular to periplasm)
   Arbutin [extracellular] -> Arbutin [periplasm]
   Genes: ompC [b2215] or ompN [b1377] or phoE [b0241] or ompF [b0929]

41. L-arabinose transport via diffusion (extracellular to periplasm)
   L-Arabinose [extracellular] <-> L-Arabinose [periplasm]
   Genes: phoE [b0241] or ompF [b0929] or ompN [b1377] or ompC [b2215]

42. L-arginine transport via diffusion (extracellular to periplasm)
   L-Arginine [extracellular] <-> L-Arginine [periplasm]
   Genes: phoE [b0241] or ompF [b0929] or ompN [b1377] or ompC [b2215]

43. L-ascorbate transport via diffusion (extracellular to periplasm)
   L-Ascorbate [extracellular] <-> L-Ascorbate [periplasm]
   Genes: phoE [b0241] or ompF [b0929] or ompN [b1377] or ompC [b2215]

44. L-asparagine transport via diffusion (extracellular to periplasm)
   L-Asparagine [extracellular] <-> L-Asparagine [periplasm]
   Genes: phoE [b0241] or ompF [b0929] or ompN [b1377] or ompC [b2215]

45. arsenite transport via diffusion (extracellular to periplasm)
   arsenite [extracellular] <-> arsenite [periplasm]
   Genes: phoE [b0241] or ompF [b0929] or ompN [b1377] or ompC [b2215]

46. L-aspartate transport via diffusion (extracellular to periplasm)
   L-Aspartate [extracellular] <-> L-Aspartate [periplasm]
   Genes: phoE [b0241] or ompF [b0929] or ompN [b1377] or ompC [b2215]

47. beta-alanine transport via diffusion (extracellular to periplasm)
   beta-Alanine [extracellular] <-> beta-Alanine [periplasm]
   Genes: phoE [b0241] or ompF [b0929] or ompN [b1377] or ompC [b2215]

48. Biotin transport via diffusion (extracellular to periplasm)
   Biotin [extracellular] <-> Biotin [periplasm]
   Genes: ompC [b2215] or ompN [b1377] or phoE [b0241] or ompF [b0929]

49. butanesulfonate transport via diffusion (extracellular to periplasm)
   butanesulfonate [extracellular] <-> butanesulfonate [periplasm]
   Genes: phoE [b0241] or ompF [b0929] or ompN [b1377] or ompC [b2215]

50. Butyrate transport via diffusion (extracellular to periplasm)
   Butyrate (n-C4:0) [extracellular] <-> Butyrate (n-C4:0) [periplasm]
   Genes: phoE [b0241] or ompF [b0929] or ompN [b1377] or ompC [b2215]

51. calcium (Ca+2) transport via diffusion (extracellular to periplasm), EC 3.6.3.8
   Calcium [extracellular] <-> Calcium [periplasm]
   Genes: phoE [b0241] or ompF [b0929] or ompN [b1377] or ompC [b2215]

52. cadmium (Cd+2) transport via diffusion (extracellular to periplasm)
   Cadmium [extracellular] <-> Cadmium [periplasm]
   Genes: phoE [b0241] or ompF [b0929] or ompN [b1377] or ompC [b2215]

53. L-Cysteinylglycine transport via diffusion (extracellular to periplasm)
   Cys-Gly [extracellular] <-> Cys-Gly [periplasm]
   Genes: phoE [b0241] or ompF [b0929] or ompN [b1377] or ompC [b2215]

54. choline transport via diffusion (extracellular to periplasm)
   Choline [extracellular] <-> Choline [periplasm]
   Genes: phoE [b0241] or ompF [b0929] or ompN [b1377] or ompC [b2215]

55. chitobiose transport via diffusion (extracellular to periplasm)
   N,N'-diacetylchitobiose [extracellular] <-> N,N'-diacetylchitobiose [periplasm]
   Genes: ompC [b2215] or ompF [b0929] or ompN [b1377] or phoE [b0241]

56. citrate transport via diffusion (extracellular to periplasm)
   Citrate [extracellular] <-> Citrate [periplasm]
   Genes: phoE [b0241] or ompF [b0929] or ompN [b1377] or ompC [b2215]

57. chloride (Cl-1) transport via diffusion (extracellular to periplasm)
   Chloride [extracellular] <-> Chloride [periplasm]
   Genes: phoE [b0241] or ompF [b0929] or ompN [b1377] or ompC [b2215]

58. CMP transport via diffusion (extracellular to periplasm)
   CMP [extracellular] <-> CMP [periplasm]
   Genes: phoE [b0241] or ompF [b0929] or ompN [b1377] or ompC [b2215]

59. Chloramphenicol transport via diffusion (extracellular to periplasm)
   Chloramphenicol [extracellular] <-> Chloramphenicol [periplasm]
   Genes: ompN [b1377] or ompC [b2215] or ompF [b0929] or phoE [b0241]

60. CO2 transport via diffusion (extracellular to periplasm)
   CO2 [extracellular] <-> CO2 [periplasm]
   Genes: phoE [b0241] or ompF [b0929] or ompN [b1377] or ompC [b2215]

61. cobalt (Co+2) transport via diffusion (extracellular to periplasm)
   Co2+ [extracellular] <-> Co2+ [periplasm]
   Genes: phoE [b0241] or ompF [b0929] or ompN [b1377] or ompC [b2215]

62. D-carnitine transport via diffusion (extracellular to periplasm)
   D-Carnitine [extracellular] <-> D-Carnitine [periplasm]
   Genes: ompN [b1377] or ompC [b2215] or ompF [b0929] or phoE [b0241]

63. L-carnitine transport via diffusion (extracellular to periplasm)
   L-Carnitine [extracellular] <-> L-Carnitine [periplasm]
   Genes: phoE [b0241] or ompF [b0929] or ompN [b1377] or ompC [b2215]

64. cytosine transport via diffusion (extracellular to periplasm)
   Cytosine [extracellular] <-> Cytosine [periplasm]
   Genes: phoE [b0241] or ompF [b0929] or ompN [b1377] or ompC [b2215]

65. copper (Cu+2) transport via diffusion (extracellular to periplasm)
   Cu2+ [extracellular] <-> Cu2+ [periplasm]
   Genes: ompC [b2215] or phoE [b0241] or ompF [b0929] or ompN [b1377]

66. copper (Cu+1) transport via diffusion (extracellular to periplasm)
   Cu+ [extracellular] <-> Cu+ [periplasm]
   Genes: phoE [b0241] or ompF [b0929] or ompN [b1377] or ompC [b2215]

67. Cyanide transport via diffusion (extracellular to periplasm)
   Hydrogen cyanide [extracellular] <-> Hydrogen cyanide [periplasm]
   Genes: phoE [b0241] or ompF [b0929] or ompN [b1377] or ompC [b2215]

68. Cyanate transport via diffusion (extracellular to periplasm)
   Cyanate [extracellular] <-> Cyanate [periplasm]
   Genes: phoE [b0241] or ompF [b0929] or ompN [b1377] or ompC [b2215]

69. D-cysteine transport via diffusion (extracellular to periplasm)
   D-Cysteine [extracellular] <-> D-Cysteine [periplasm]
   Genes: phoE [b0241] or ompF [b0929] or ompN [b1377] or ompC [b2215]

70. L-cysteine transport via diffusion (extracellular to periplasm)
   L-Cysteine [extracellular] <-> L-Cysteine [periplasm]
   Genes: phoE [b0241] or ompF [b0929] or ompN [b1377] or ompC [b2215]

71. cytidine transport via diffusion (extracellular to periplasm)
   Cytidine [extracellular] <-> Cytidine [periplasm]
   Genes: phoE [b0241] or ompF [b0929] or ompN [b1377] or ompC [b2215]

72. D-Alanine transport via diffusion (extracellular to periplasm)
   D-Alanine [extracellular] <-> D-Alanine [periplasm]
   Genes: phoE [b0241] or ompF [b0929] or ompN [b1377] or ompC [b2215]

73. dAMP transport via diffusion (extracellular to periplasm)
   dAMP [extracellular] <-> dAMP [periplasm]
   Genes: phoE [b0241] or ompF [b0929] or ompN [b1377] or ompC [b2215]

74. 1,5-Diaminopentane transport via diffusion (extracellular to periplasm)
   1,5-Diaminopentane [extracellular] <-> 1,5-Diaminopentane [periplasm]
   Genes: phoE [b0241] or ompF [b0929] or ompN [b1377] or ompC [b2215]

75. Decanoate transport via diffusion (extracellular to periplasm)
   Decanoate (n-C10:0) [extracellular] <-> Decanoate (n-C10:0) [periplasm]
   Genes: phoE [b0241] or ompF [b0929] or ompN [b1377] or ompC [b2215]

76. dCMP transport via diffusion (extracellular to periplasm)
   dCMP [extracellular] <-> dCMP [periplasm]
   Genes: phoE [b0241] or ompF [b0929] or ompN [b1377] or ompC [b2215]

77. 2-dehydro-3-deoxy-D-gluconate transport via diffusion (extracellular to periplasm)
   2-Dehydro-3-deoxy-D-gluconate [extracellular] <-> 2-Dehydro-3-deoxy-D-gluconate [periplasm]
   Genes: ompF [b0929] or ompN [b1377] or ompC [b2215] or phoE [b0241]

78. dGMP transport via diffusion (extracellular to periplasm)
   dGMP [extracellular] <-> dGMP [periplasm]
   Genes: phoE [b0241] or ompF [b0929] or ompN [b1377] or ompC [b2215]

79. deoxyguanosine transport via diffusion (extracellular to periplasm)
   Deoxyguanosine [extracellular] <-> Deoxyguanosine [periplasm]
   Genes: phoE [b0241] or ompF [b0929] or ompN [b1377] or ompC [b2215]

80. Dihydroxyacetone transport via diffusion (extracellular to periplasm)
   Dihydroxyacetone [extracellular] <-> Dihydroxyacetone [periplasm]
   Genes: phoE [b0241] or ompF [b0929] or ompN [b1377] or ompC [b2215]

81. dIMP transport via diffusion (extracellular to periplasm)
   dIMP [extracellular] <-> dIMP [periplasm]
   Genes: phoE [b0241] or ompF [b0929] or ompN [b1377] or ompC [b2215]

82. deoxyinosine transport via diffusion (extracellular to periplasm)
   Deoxyinosine [extracellular] <-> Deoxyinosine [periplasm]
   Genes: phoE [b0241] or ompF [b0929] or ompN [b1377] or ompC [b2215]

83. Dimethyl sulfoxide transport via diffusion (extracellular to periplasm)
   Dimethyl sulfoxide [extracellular] <-> Dimethyl sulfoxide [periplasm]
   Genes: phoE [b0241] or ompF [b0929] or ompN [b1377] or ompC [b2215]

84. Dimethyl sulfide transport via diffusion (extracellular to periplasm)
   Dimethyl sulfide [extracellular] <-> Dimethyl sulfide [periplasm]
   Genes: phoE [b0241] or ompF [b0929] or ompN [b1377] or ompC [b2215]

85. dopamine transport via diffusion (extracellular to periplasm)
   Dopamine [extracellular] <-> Dopamine [periplasm]
   Genes: phoE [b0241] or ompF [b0929] or ompN [b1377] or ompC [b2215]

86. Doxorubicin transport via diffusion (extracellular to periplasm)
   doxorubicin [extracellular] <-> doxorubicin [periplasm]
   Genes: ompN [b1377] or ompC [b2215] or ompF [b0929] or phoE [b0241]

87. D-serine transport via diffusion (extracellular to periplasm)
   D-Serine [extracellular] <-> D-Serine [periplasm]
   Genes: phoE [b0241] or ompF [b0929] or ompN [b1377] or ompC [b2215]

88. dTMP transport via diffusion (extracellular to periplasm)
   dTMP [extracellular] <-> dTMP [periplasm]
   Genes: phoE [b0241] or ompF [b0929] or ompN [b1377] or ompC [b2215]

89. dUMP transport via diffusion (extracellular to periplasm)
   dUMP [extracellular] <-> dUMP [periplasm]
   Genes: phoE [b0241] or ompF [b0929] or ompN [b1377] or ompC [b2215]

90. ethanolamine transport via diffusion (extracellular)
   Ethanolamine [extracellular] <-> Ethanolamine [periplasm]
   Genes: phoE [b0241] or ompF [b0929] or ompN [b1377] or ompC [b2215]

91. ethanesulfonate transport via diffusion (extracellular to periplasm)
   ethanesulfonate [extracellular] <-> ethanesulfonate [periplasm]
   Genes: phoE [b0241] or ompF [b0929] or ompN [b1377] or ompC [b2215]

92. ethanol transport via diffusion (extracellular to periplasm)
   Ethanol [extracellular] <-> Ethanol [periplasm]
   Genes: phoE [b0241] or ompF [b0929] or ompN [b1377] or ompC [b2215]

93. fructose 6-phosphate transport via diffusion (extracellular to periplasm)
   D-Fructose 6-phosphate [extracellular] <-> D-Fructose 6-phosphate [periplasm]
   Genes: phoE [b0241] or ompF [b0929] or ompN [b1377] or ompC [b2215]

94. formaldehyde transport via diffusion (extracellular to periplasm)
   Formaldehyde [extracellular] <-> Formaldehyde [periplasm]
   Genes: phoE [b0241] or ompF [b0929] or ompN [b1377] or ompC [b2215]

95. iron (II) transport via diffusion (extracellular to periplasm)
   Fe2+ [extracellular] <-> Fe2+ [periplasm]
   Genes: phoE [b0241] or ompF [b0929] or ompN [b1377] or ompC [b2215]

96. iron (III) transport via diffusion (extracellular to periplasm)
   Fe3+ [extracellular] <-> Fe3+ [periplasm]
   Genes: phoE [b0241] or ompF [b0929] or ompN [b1377] or ompC [b2215]

97. formate transport via diffusion (extracellular to periplasm)
   Formate [extracellular] <-> Formate [periplasm]
   Genes: phoE [b0241] or ompF [b0929] or ompN [b1377] or ompC [b2215]

98. fructoselysine transporter via diffusion (extracellular)
   fructoselysine [extracellular] <-> fructoselysine [periplasm]
   Genes: phoE [b0241] or ompF [b0929] or ompN [b1377] or ompC [b2215]

99. D-fructuronate transport via diffusion (extracellular)
   D-Fructuronate [extracellular] <-> D-Fructuronate [periplasm]
   Genes: phoE [b0241] or ompF [b0929] or ompN [b1377] or ompC [b2215]

100. D-fructose transport via diffusion (extracellular to periplasm)
   D-Fructose [extracellular] <-> D-Fructose [periplasm]
   Genes: phoE [b0241] or ompF [b0929] or ompN [b1377] or ompC [b2215]

101. L-fucose transport via diffusion (extracellular to periplasm)
   L-Fucose [extracellular] <-> L-Fucose [periplasm]
   Genes: phoE [b0241] or ompF [b0929] or ompN [b1377] or ompC [b2215]

102. Fumarate transport via diffusion (extracellular to periplasm)
   Fumarate [extracellular] <-> Fumarate [periplasm]
   Genes: phoE [b0241] or ompF [b0929] or ompN [b1377] or ompC [b2215]

103. Fusidic acid transport via diffusion (extracellular to periplasm)
   fusidic acid [extracellular] <-> fusidic acid [periplasm]
   Genes: ompN [b1377] or ompC [b2215] or ompF [b0929] or phoE [b0241]

104. D-glucose 1-phosphate transport via diffusion
   D-Glucose 1-phosphate [extracellular] <-> D-Glucose 1-phosphate [periplasm]
   Genes: phoE [b0241] or ompF [b0929] or ompN [b1377] or ompC [b2215]

105. glycero-3-phosphocholine transport via diffusion (extracellular to periplasm)
   sn-Glycero-3-phosphocholine [extracellular] <-> sn-Glycero-3-phosphocholine [periplasm]
   Genes: phoE [b0241] or ompF [b0929] or ompN [b1377] or ompC [b2215]

106. glycero-3-phosphoethanolamine transport via diffusion (extracellular to periplasm)
   sn-Glycero-3-phosphoethanolamine [extracellular] <-> sn-Glycero-3-phosphoethanolamine [periplasm]
   Genes: ompF [b0929] or ompN [b1377] or ompC [b2215] or phoE [b0241]

107. glycerophoglycerol transport via diffusion (extracellular to periplasm)
   Glycerophosphoglycerol [extracellular] <-> Glycerophosphoglycerol [periplasm]
   Genes: phoE [b0241] or ompF [b0929] or ompN [b1377] or ompC [b2215]

108. glycero-3-phospho-1-inositol transport via diffusion (extracellular to periplasm)
   sn-Glycero-3-phospho-1-inositol [extracellular] <-> sn-Glycero-3-phospho-1-inositol [periplasm]
   Genes: phoE [b0241] or ompF [b0929] or ompN [b1377] or ompC [b2215]

109. glycerophosphserine transport via diffusion (extracellular to periplasm)
   Glycerophosphoserine [extracellular] <-> Glycerophosphoserine [periplasm]
   Genes: phoE [b0241] or ompF [b0929] or ompN [b1377] or ompC [b2215]

110. glucose 6-phosphate transport via diffusion (extracellular to periplasm)
   D-Glucose 6-phosphate [extracellular] <-> D-Glucose 6-phosphate [periplasm]
   Genes: phoE [b0241] or ompF [b0929] or ompN [b1377] or ompC [b2215]

111. D-galactose 1-phosphate transport via diffusion (extracellular to periplasm)
   alpha-D-Galactose 1-phosphate [extracellular] <-> alpha-D-Galactose 1-phosphate [periplasm]
   Genes: phoE [b0241] or ompF [b0929] or ompN [b1377] or ompC [b2215]

112. beta D-galactose transport via diffusion (extracellular to periplasm)
   beta D-Galactose [extracellular] <-> beta D-Galactose [periplasm]
   Genes: phoE [b0241] or ompF [b0929] or ompN [b1377] or ompC [b2215]

113. L-galactonate transport via diffusion (extracellular to periplasm)
   L-Galactonate [extracellular] <-> L-Galactonate [periplasm]
   Genes: ompC [b2215] or ompN [b1377] or ompF [b0929] or phoE [b0241]

114. D-galactonate transport via diffusion (extracellular to periplasm)
   D-Galactonate [extracellular] <-> D-Galactonate [periplasm]
   Genes: phoE [b0241] or ompF [b0929] or ompN [b1377] or ompC [b2215]

115. D-galactarte transport via diffusion (extracellular to periplasm)
   D-Galactarate [extracellular] <-> D-Galactarate [periplasm]
   Genes: phoE [b0241] or ompF [b0929] or ompN [b1377] or ompC [b2215]

116. Galactitol transport via diffusion (extracellular to periplasm)
   Galactitol [extracellular] <-> Galactitol [periplasm]
   Genes: phoE [b0241] or ompF [b0929] or ompN [b1377] or ompC [b2215]

117. D-galacturonate transport via diffusion (extracellular to periplasm)
   D-Galacturonate [extracellular] <-> D-Galacturonate [periplasm]
   Genes: phoE [b0241] or ompF [b0929] or ompN [b1377] or ompC [b2215]

118. D-galactose transport via diffusion (extracellular to periplasm)
   D-Galactose [extracellular] <-> D-Galactose [periplasm]
   Genes: phoE [b0241] or ompF [b0929] or ompN [b1377] or ompC [b2215]

119. D-glucosamine 6-phosphate transport via diffusion (extracellular to periplasm)
   D-Glucosamine 6-phosphate [extracellular] <-> D-Glucosamine 6-phosphate [periplasm]
   Genes: phoE [b0241] or ompF [b0929] or ompN [b1377] or ompC [b2215]

120. D-glucosamine transport via diffusion (extracellular to periplasm)
   D-Glucosamine [extracellular] <-> D-Glucosamine [periplasm]
   Genes: phoE [b0241] or ompF [b0929] or ompN [b1377] or ompC [b2215]

121. gamma-butyrobetaine transport via diffusion (extracellular to periplasm)
   gamma-butyrobetaine [extracellular] <-> gamma-butyrobetaine [periplasm]
   Genes: phoE [b0241] or ompF [b0929] or ompN [b1377] or ompC [b2215]

122. GDP transport via diffusion (extracellular to periplasm)
   GDP [extracellular] <-> GDP [periplasm]
   Genes: ompN [b1377] or ompC [b2215] or ompF [b0929] or phoE [b0241]

123. D-gluconate transport via diffusion (extracellular to periplasm)
   D-Gluconate [extracellular] <-> D-Gluconate [periplasm]
   Genes: phoE [b0241] or ompF [b0929] or ompN [b1377] or ompC [b2215]

124. D-glucarate transport via diffusion (extracellular to periplasm)
   D-Glucarate [extracellular] <-> D-Glucarate [periplasm]
   Genes: phoE [b0241] or ompF [b0929] or ompN [b1377] or ompC [b2215]

125. D-glucuronate 1-phosphate transport via diffusion (extracellular to periplasm)
   D-Glucuronate 1-phosphate [extracellular] <-> D-Glucuronate 1-phosphate [periplasm]
   Genes: phoE [b0241] or ompF [b0929] or ompN [b1377] or ompC [b2215]

126. D-glucuronat transport via diffusion (extracellular to periplasm)
   D-Glucuronate [extracellular] <-> D-Glucuronate [periplasm]
   Genes: phoE [b0241] or ompF [b0929] or ompN [b1377] or ompC [b2215]

127. glucose transport via diffusion (extracellular to periplasm)
   D-Glucose [extracellular] <-> D-Glucose [periplasm]
   Genes: phoE [b0241] or ompF [b0929] or ompN [b1377] or ompC [b2215]

128. L-glutamine transport via diffusion (extracellular to periplasm)
   L-Glutamine [extracellular] <-> L-Glutamine [periplasm]
   Genes: phoE [b0241] or ompF [b0929] or ompN [b1377] or ompC [b2215]

129. L-glutamate transport via diffusion (extracellular to periplasm)
   L-Glutamate [extracellular] <-> L-Glutamate [periplasm]
   Genes: phoE [b0241] or ompF [b0929] or ompN [b1377] or ompC [b2215]

130. Glyceraldehyde transport via diffusion (extracellular to periplasm)
   D-Glyceraldehyde [extracellular] <-> D-Glyceraldehyde [periplasm]
   Genes: phoE [b0241] or ompF [b0929] or ompN [b1377] or ompC [b2215]

131. Glycine betaine transport via diffusion (extracellular to periplasm)
   Glycine betaine [extracellular] <-> Glycine betaine [periplasm]
   Genes: phoE [b0241] or ompF [b0929] or ompN [b1377] or ompC [b2215]

132. Glycerol-2-phosphate transport via diffusion (extracellular to periplasm)
   Glycerol 2-phosphate [extracellular] <-> Glycerol 2-phosphate [periplasm]
   Genes: ompC [b2215] or phoE [b0241] or ompF [b0929] or ompN [b1377]